Lactobacillus reuteri strain CECT8605 (Tjmoutinho/Lactobacillus): Pentose and glucuronate interconversions
Organism: Limosilactobacillus reuteri
8 reactions and 12 genes.
The model file names no subsystems; reactions are grouped by the subsystem or pathway that their identifiers have in BiGG, VMH, KEGG or MetaCyc, so a group may be only a fragment of its pathway.

1. ATP:D-ribulose 5-phosphotransferase, EC 2.7.1.16, 2.7.1.47
   ATP + D-Ribulose <-> ADP + H+ + D-Ribulose5-phosphate  (cytosol)
   Genes: 1598_._288_._peg_._1130

2. D-xylose aldose-ketose-isomerase, EC 5.3.1.5
   Xylose <-> D-Lyxulose  (cytosol)
   Genes: 1598_._288_._peg_._524

3. ATP:D-xylulose 5-phosphotransferase, EC 2.7.1.17
   ATP + D-Lyxulose <-> ADP + H+ + D-Xylulose5-phosphate  (cytosol)
   Genes: 1598_._288_._peg_._527

4. UTP:alpha-D-glucose-1-phosphate uridylyltransferase, EC 2.7.7.9
   UTP + Glucose-1-phosphate <-> PPi + UDP-glucose  (cytosol)
   Genes: 1598_._288_._peg_._469

5. L-ribulose-5-phosphate 3-epimerase, EC 5.-.-.-, 5.1.3.1, 5.1.3.22
   L-ribulose-5-phosphate <-> L-Xylulose 5-phosphate  (cytosol)
   Genes: 1598_._288_._peg_._1639

6. L-Arabitol:NADP+ 1-oxidoreductase, EC 1.1.1.21
   NADP + L-Lyxitol <-> NADPH + H+ + L-Arabinose  (cytosol)
   Genes: 1598_._288_._peg_._1858 or 1598_._288_._peg_._2348 or 1598_._288_._peg_._602 or 1598_._288_._peg_._93

7. L-Arabinose aldose-ketose-isomerase, EC 5.3.1.4
   L-Arabinose <-> L-Ribulose  (cytosol)
   Genes: 1598_._288_._peg_._1703 or 1598_._288_._peg_._1704

8. L-xylulose 1-phosphate glycolaldehyde-lyase (glycerone-phosphate-forming), EC 4.1.2.19
   L-Xylulose 1-phosphate <-> Glycerone-phosphate + Glycolaldehyde  (cytosol)
   Genes: 1598_._288_._peg_._1809

Genes: 1598_._288_._peg_._527, 1598_._288_._peg_._1130, 1598_._288_._peg_._1703, 1598_._288_._peg_._1704, 1598_._288_._peg_._524, 1598_._288_._peg_._469, 1598_._288_._peg_._1639, 1598_._288_._peg_._1858, 1598_._288_._peg_._2348, 1598_._288_._peg_._602, 1598_._288_._peg_._93, 1598_._288_._peg_._1809